Glycine, serine and threonine metabolism in Actinomyces massiliensis 4401292
Subsystem of 1167628.4 (emmamglass/ProbioticsAndWomensHealth), a genome-scale metabolic model of Actinomyces massiliensis 4401292. It holds 23 reactions and 31 genes.
The model file names no subsystems; reactions are grouped by the subsystem or pathway that their identifiers have in BiGG, VMH, KEGG or MetaCyc, so a group may be only a fragment of its pathway.
Identifiers like lxy:O159_13180 are KEGG genes, often of other species, which seem to stand in for this genome's matching genes.

1. Betaine-Aldehyde Dehydrogenase (rxn27728_c), EC 1.2.1.8
   Betaine aldehyde + H2O + NAD <=> BET + NADH + 2 H+  (cytosol)
   Genes: lxy:O159_13180

2. P-Cumic Alcohol:Nadp+ Oxidoreductase (rxn33145_c), EC 1.2.1.8
   H2O + NADP + Betaine aldehyde <=> NADPH + 2 H+ + BET  (cytosol)
   Genes: lxy:O159_13180

3. R09800 (rxn16641_c), EC 3.5.4.44
   Ectoine + H2O <=> (2S)-2-acetamido-4-aminobutanoate  (cytosol)
   Genes: htq:FRZ44_08400

4. L-O-Phosphoserine phosphohydrolase (rxn30983_c), EC 3.1.3.3
   H2O + phosphoserine => Phosphate + L-Serine  (cytosol)
   Genes: actz:CWT12_06975

5. L-Serine Ammonia-Lyase (rxn32961_c), EC 4.2.1.13, 4.3.1.17, 4.3.1.19
   L-Serine => NH3 + Pyruvate  (cytosol)
   Genes: actz:CWT12_02660 or avc:NCTC10951_02754 or ahw:NCTC11636_01764

6. Tryptophan Synthase (rxn33994_c), EC 4.2.1.20
   L-Serine + Indoleglycerol phosphate <=> H2O + L-Tryptophan + Glyceraldehyde3-phosphate  (cytosol)
   Genes: acto:C3V41_04265 or ahw:NCTC11636_00176 or actz:CWT12_07250

7. 5,10-Methylenetetrahydrofolate:glycine hydroxymethyltransferase (rxn38130_c), EC 2.1.2.1
   L-Serine + Tetrahydrofolate <=> H2O + Glycine + 5-10-Methylenetetrahydrofolate  (cytosol)
   Genes: aji:C0Z10_10315 or emt:CPZ25_004365 or aos:AXE84_01315

8. Glycine-Cleavage Complex (Lipoylprotein), Mitochondrial (rxn30384_c), EC 1.4.4.2
   Glycine + H+ + Lipoylprotein <=> CO2 + S-Aminomethyldihydrolipoylprotein  (cytosol)
   Genes: ard:AXF14_12705

9. S-Aminomethyldihydrolipoylprotein:(6S)-Tetrahydrofolate Aminomethyltransferase (Ammonia-Forming) (rxn06600_c), EC 2.1.2.10
   Tetrahydrofolate + S-Aminomethyldihydrolipoylprotein <=> 5-10-Methylenetetrahydrofolate + Dihydrolipolprotein + NH3  (cytosol)
   Genes: naj:B1756_10535 or acq:AM609_04385

10. dihydrolipoylprotein:NAD+ oxidoreductase (rxn30386_c), EC 1.8.1.4
   NAD + Dihydrolipolprotein <=> Lipoylprotein + NADH + H+  (cytosol)
   Genes: avc:NCTC10951_00644 or nbr:O3I_019205 or keb:GXN75_02800

11. Arginine-Glycine Transamidinase (rxn19855_c), EC 2.1.4.1
   Glycine + L-Arginine <=> Glycocyamine + Ornithine  (cytosol)
   Genes: avc:NCTC10951_00764

12. Cdp-Diacylglycerol:L-Serine 3-Phosphatidyltransferase (rxn06044_c), EC 2.7.8.8
   L-Serine + CDP-diacylglycerol <=> CMP + H+ + ps_BS  (cytosol)
   Genes: ard:AXF14_02955

13. D-Serine Ammonia-Lyase (rxn32727_c), EC 4.3.1.18
   D-Serine => NH3 + Pyruvate  (cytosol)
   Genes: dva:DAD186_04340

14. Homoserine Dehydrogenase (rxn27933_c), EC 1.1.1.3
   NAD + L-Homoserine <=> NADH + H+ + L-Aspartate4-semialdehyde  (cytosol)
   Genes: ane:AN27039_1943

15. Aspartate-Semialdehyde Dehydrogenase (rxn33374_c), EC 1.2.1.11
   4-Phospho-L-aspartate + NADPH + H+ <=> L-Aspartate4-semialdehyde + NADP + Phosphate  (cytosol)
   Genes: kci:CKCE_0405 or asla:NCTC11923_00447

16. L-2,4-diaminobutyrate:2-oxoglutarate 4-aminotransferase (rxn04786_c), EC 2.6.1.-, 2.6.1.76
   L-Glutamate + L-Aspartate4-semialdehyde <=> L-2,4-Diaminobutyrate + 2-Oxoglutarate  (cytosol)
   Genes: cvi:CV_2798 or thk:CCZ27_04215

17. 3Php Transaminase (rxn20630_c), EC 2.6.1.52
   2-Oxoglutarate + phosphoserine <=> L-Glutamate + 3-Phosphonooxypyruvate  (cytosol)
   Genes: actz:CWT12_13095

18. Phosphoglycerate Dehydrogenase (rxn31801_c), EC 1.1.1.95
   NAD + 3-Phosphoglycerate <=> NADH + H+ + 3-Phosphonooxypyruvate  (cytosol)
   Genes: aos:AXE84_05160

19. Homoserine Dehydrogenase (rxn27932_c), EC 1.1.1.3
   NADP + L-Homoserine <=> NADPH + H+ + L-Aspartate4-semialdehyde  (cytosol)
   Genes: ane:AN27039_1943

20. Aspartate Kinase (rxn27724_c), EC 2.7.2.4
   ATP + L-Aspartate <=> ADP + 4-Phospho-L-aspartate  (cytosol)
   Genes: ard:AXF14_05340

21. ATP:L-homoserine O-phosphotransferase (rxn38153_c), EC 2.7.1.39
   ATP + L-Homoserine => ADP + H+ + O-Phospho-L-homoserine  (cytosol)
   Genes: ahw:NCTC11636_02492

22. O-Phospho-L-homoserine phospho-lyase (adding water) (rxn31088_c), EC 4.2.3.1, 4.2.99.2
   O-Phospho-L-homoserine + H2O => Phosphate + L-Threonine  (cytosol)
   Genes: ahw:NCTC11636_01720

23. L-serine dehydratase (rxn30143_c), EC 4.3.1.19
   L-Threonine => NH3 + 2-Oxobutyrate  (cytosol)
   Genes: actz:CWT12_02660 or avc:NCTC10951_02754

Genes: naj:B1756_10535, acq:AM609_04385, kci:CKCE_0405, asla:NCTC11923_00447, actz:CWT12_13095, lxy:O159_13180, cvi:CV_2798, thk:CCZ27_04215, actz:CWT12_02660, avc:NCTC10951_02754, ahw:NCTC11636_01764, htq:FRZ44_08400, acto:C3V41_04265, ahw:NCTC11636_00176, actz:CWT12_07250, avc:NCTC10951_00644, nbr:O3I_019205, keb:GXN75_02800, actz:CWT12_06975, ard:AXF14_12705, dva:DAD186_04340, aji:C0Z10_10315, emt:CPZ25_004365, aos:AXE84_01315, ard:AXF14_02955, avc:NCTC10951_00764, ane:AN27039_1943, ard:AXF14_05340, ahw:NCTC11636_01720, ahw:NCTC11636_02492, aos:AXE84_05160